One subsystem of PlantCoreMetabolism v1.3.0 (cropsinsilico/tissue-specific-FBA-models), a genome-scale metabolic model of an organism or community that the file does not name: 6 reactions and 29 genes.

reaction | equation | compartment | EC | gene rule | PMID
RIBULP3EPIM-RXN:ribulose phosphate 3-epimerase | RIBULOSE-5P <-> XYLULOSE-5-PHOSPHATE | cytoplasm | 5.1.3.1 | Glyma.19G088400 or Glyma.05G025300 or Glyma.17G101700 or Glyma.16G059000 | -
1TRANSKETO-RXN:Transketolase | D-SEDOHEPTULOSE-7-P + Glyceraldehyde3-phosphate <-> RIBOSE_5P + XYLULOSE-5-PHOSPHATE | plastid | 2.2.1.1 | Glyma.03G027500 or Glyma.10G293500 or Glyma.20G243500 or Glyma.11G118700 or Glyma.01G120200 | -
RIB5PISOM-RXN:Ribose 5-phosphate epimerase | RIBOSE_5P <-> RIBULOSE-5P | plastid | 5.3.1.6 | Glyma.03G246300 or Glyma.15G136200 or Glyma.09G030500 or Glyma.08G214700 or Glyma.19G243000 or Glyma.10G265400 or Glyma.20G125200 or Glyma.19G243800 | -
RIBULP3EPIM-RXN:ribulose phosphate 3-epimerase | RIBULOSE-5P <-> XYLULOSE-5-PHOSPHATE | plastid | 5.1.3.1 | Glyma.19G088400 or Glyma.05G025300 or Glyma.17G101700 or Glyma.16G059000 | -
2TRANSKETO-RXN:Transketolase | XYLULOSE-5-PHOSPHATE + ERYTHROSE-4P <-> FRUCTOSE-6P + Glyceraldehyde3-phosphate | plastid | 2.2.1.1 | - | -
TRANSALDOL-RXN:Transaldolase | Glyceraldehyde3-phosphate + D-SEDOHEPTULOSE-7-P <-> FRUCTOSE-6P + ERYTHROSE-4P | plastid | 2.2.1.2 | Glyma.08G362900 or Glyma.17G138600 or Glyma.18G139200 or Glyma.05G199800 or Glyma.18G299100 or Glyma.03G072600 or Glyma.02G189100 or Glyma.05G056400 or Glyma.15G205300 or Glyma.08G277700 or Glyma.20G243500 or Glyma.13G043400 or Glyma.08G007300 or Glyma.10G293500 | -

Genes: Glyma.03G027500, Glyma.10G293500, Glyma.20G243500, Glyma.11G118700, Glyma.01G120200, Glyma.19G088400, Glyma.05G025300, Glyma.17G101700, Glyma.16G059000, Glyma.08G362900, Glyma.17G138600, Glyma.18G139200, Glyma.05G199800, Glyma.18G299100, Glyma.03G072600, Glyma.02G189100, Glyma.05G056400, Glyma.15G205300, Glyma.08G277700, Glyma.13G043400, Glyma.08G007300, Glyma.03G246300, Glyma.15G136200, Glyma.09G030500, Glyma.08G214700, Glyma.19G243000, Glyma.10G265400, Glyma.20G125200, Glyma.19G243800

Subsystem: pentosephosphatepathway(non-oxidativebranch)